One subsystem of model (aimeepotter/Gc_GENRE_2022), a genome-scale metabolic model of an organism or community that the file does not name: 42 reactions and 48 genes.
The model file names no subsystems; reactions are grouped by the subsystem or pathway that their identifiers have in BiGG, VMH, KEGG or MetaCyc, so a group may be only a fragment of its pathway.

1. ALADt
   D-Alanine [periplasm] + Sodium [periplasm] => D-Alanine [cytosol] + Sodium [cytosol]
   Genes: NGO1807 or NGO1787 or NGO1290 or NGO1957

2. ALAt1pp
   L-Alanine [periplasm] + H [periplasm] => L-Alanine [cytosol] + H [cytosol]
   Genes: NGO1290 or NGO1787

3. ARGt1pp
   L-Arginine [periplasm] + H [periplasm] => L-Arginine [cytosol] + H [cytosol]
   Genes: NGO1290 or NGO1787

4. ASNt1pp
   L-Asparagine [periplasm] + H [periplasm] => L-Asparagine [cytosol] + H [cytosol]
   Genes: NGO1290 or NGO1787

5. CAt1pp
   Calcium [periplasm] + Sodium [cytosol] => Calcium [cytosol] + Sodium [periplasm]
   Genes: Orphan

6. CLt4
   Chloride [periplasm] => Chloride [cytosol]
   Genes: NGO1467 or NGO1195

7. COBALT2t1pp
   Co2 [periplasm] => Co2 [cytosol]
   Genes: Orphan

8. CYSt1pp
   L-Cysteine [periplasm] + H [periplasm] => L-Cysteine [cytosol] + H [cytosol]
   Genes: NGO1290 or NGO1787

9. FE3abcpp1
   ATP [cytosol] + Fe3 [periplasm] + H2O [cytosol] => ADP [cytosol] + Fe3 [cytosol] + H [cytosol] + Phosphate [cytosol]
   Genes: NGO0216 and NGO0217 and (Blank or NGO0215)

10. GLCtpp
   D-Glucose [periplasm] + H [periplasm] => D-Glucose [cytosol] + H [cytosol]
   Genes: NGO0142

11. GLNt1pp
   L-Glutamine [periplasm] + H [periplasm] => L-Glutamine [cytosol] + H [cytosol]
   Genes: NGO1290 or NGO1787

12. GLUt1pp
   L-Glutamate [periplasm] + H [periplasm] => L-Glutamate [cytosol] + H [cytosol]
   Genes: NGO1368 or NGO1290 or NGO1787

13. HGFE
   Hemoglobin [extracellular] => Hemoglobin residue [extracellular] + 4 Protoheme [periplasm]
   Genes: NGO2110 and NGO2109

14. PHEMEtpp
   Protoheme [periplasm] => Protoheme [cytosol]
   Genes: Orphan

15. HISt1pp
   H [periplasm] + L-Histidine [periplasm] => H [cytosol] + L-Histidine [cytosol]
   Genes: NGO1290 or NGO1787

16. ILEt1pp
   H [periplasm] + L-Isoleucine [periplasm] => H [cytosol] + L-Isoleucine [cytosol]
   Genes: NGO1290 or NGO1787

17. Ktpp
   H [periplasm] + potassium [periplasm] => H [cytosol] + potassium [cytosol]
   Genes: NGO0230

18. LEUt1pp
   H [periplasm] + L-Leucine [periplasm] => H [cytosol] + L-Leucine [cytosol]
   Genes: NGO1290 or NGO1787

19. LYSt1pp
   H [periplasm] + L-Lysine [periplasm] => H [cytosol] + L-Lysine [cytosol]
   Genes: NGO1290 or NGO1787

20. MAc1
   Acetyl-CoA [cytosol] + H2O [periplasm] + three-linked-disacharide-tetrapeptide-murein-units-uncrosslinked-middle-of-chain [periplasm] => Coenzyme-A [cytosol] + three-linked-disacharide-tetrapeptide-murein-units-uncrosslinked-middle-of-chain-O-acytelated [periplasm]
   Genes: NGO0533 and NGO0534

21. MAc2
   Acetyl-CoA [cytosol] + H2O [periplasm] + three-disacharide-linked-murein-units-tetrapeptide-crosslinked-tetrapeptide-A2pm-D-ala--tetrapeptide-corsslinked-tetrapeptide-A2pm-D-ala--middle-of-chain [periplasm] => Coenzyme-A [cytosol] + three-disacharide-linked-murein-units-tetrapeptide-crosslinked-tetrapeptide-A2pm-D-ala--tetrapeptide-corsslinked-tetrapeptide-A2pm-D-ala--middle-of-chain-O_acytelated [periplasm]
   Genes: NGO0533 and NGO0534

22. METt1pp
   H [periplasm] + L-Methionine [periplasm] => H [cytosol] + L-Methionine [cytosol]
   Genes: NGO1290 or NGO1787

23. MG2t1pp
   2 H [cytosol] + magnesium [periplasm] <=> 2 H [periplasm] + magnesium [cytosol]
   Genes: NGO0144

24. MG2t2pp
   magnesium [periplasm] => magnesium [cytosol]
   Genes: NGO1188

25. MN2abcpp
   ATP [cytosol] + H2O [cytosol] + Mn2 [periplasm] => ADP [cytosol] + H [cytosol] + Mn2 [cytosol] + Phosphate [cytosol]
   Genes: NGO0168 and NGO0169 and NGO0170

26. NADHQNa
   H [cytosol] + 2 Sodium [cytosol] + Nicotinamide-adenine-dinucleotide--reduced [cytosol] + Ubiquinone-8 [cytosol] => 2 Sodium [periplasm] + Nicotinamide-adenine-dinucleotide [cytosol] + Ubiquinol-8 [cytosol]
   Genes: NGO1418 and NGO1417 and NGO1416 and NGO1415 and NGO1414 and NGO1413

27. pa161abcpp
   ATP [cytosol] + H2O [cytosol] + 1-2-dihexadec-trans-9-enoyl-sn-glycerol-3-phosphate [cytosol] => ADP [cytosol] + H [cytosol] + 1-2-dihexadec-trans-9-enoyl-sn-glycerol-3-phosphate [periplasm] + Phosphate [cytosol]
   Genes: NGO1682 and NGO1801

28. pa181abcpp
   ATP [cytosol] + H2O [cytosol] + 1-2-dioctadec-7-enoyl-sn-glycerol-3-phosphate [cytosol] => ADP [cytosol] + H [cytosol] + 1-2-dioctadec-7-enoyl-sn-glycerol-3-phosphate [periplasm] + Phosphate [cytosol]
   Genes: NGO1682 and NGO1801

29. pe161abcpp
   ATP [cytosol] + H2O [cytosol] + Phosphatidylethanolamine (dihexadec-9enoyl, n-C16:1) [cytosol] => ADP [cytosol] + H [cytosol] + Phosphatidylethanolamine (dihexadec-9enoyl, n-C16:1) [periplasm] + Phosphate [cytosol]
   Genes: NGO1682 and NGO1801

30. pe181abcpp
   ATP [cytosol] + H2O [cytosol] + phosphatidylethanolamine-dioctadec-7-enoyl-n-C181 [cytosol] => ADP [cytosol] + H [cytosol] + phosphatidylethanolamine-dioctadec-7-enoyl-n-C181 [periplasm] + Phosphate [cytosol]
   Genes: NGO1682 and NGO1801

31. pg161abcpp
   ATP [cytosol] + H2O [cytosol] + Phosphatidylglycerol-1-hexadec-trans-9-enoyl-2-octadeca-cis-7-enoyl-n-161a [cytosol] => ADP [cytosol] + H [cytosol] + Phosphatidylglycerol-1-hexadec-trans-9-enoyl-2-octadeca-cis-7-enoyl-n-161a [periplasm] + Phosphate [cytosol]
   Genes: NGO1682 and NGO1801

32. pg181abcpp
   ATP [cytosol] + H2O [cytosol] + Phosphatidylglycerol-dioctadec-7-enoyl-n-C181 [cytosol] => ADP [cytosol] + H [cytosol] + Phosphatidylglycerol-dioctadec-7-enoyl-n-C181 [periplasm] + Phosphate [cytosol]
   Genes: NGO1682 and NGO1801

33. PHEt1pp
   H [periplasm] + L-Phenylalanine [periplasm] => H [cytosol] + L-Phenylalanine [cytosol]
   Genes: NGO1290 or NGO1787

34. SERt1rpp
   H [periplasm] + L-Serine [periplasm] => H [cytosol] + L-Serine [cytosol]
   Genes: NGO1290 or NGO1787

35. THRt1rpp
   H [periplasm] + L-Threonine [periplasm] => H [cytosol] + L-Threonine [cytosol]
   Genes: NGO1290 or NGO1787

36. TRPt1rpp
   H [periplasm] + L-Tryptophan [periplasm] => H [cytosol] + L-Tryptophan [cytosol]
   Genes: NGO2073 or NGO1290 or NGO1787

37. TYRabcpp
   ATP [cytosol] + H2O [cytosol] + L-Tyrosine [periplasm] => ADP [cytosol] + H [cytosol] + Phosphate [cytosol] + L-Tyrosine [cytosol]
   Genes: (NGO0374 and NGO0373 and NGO0372) or (NGO0968 and NGO0269 and NGO1152)

38. TYRt1rpp
   H [periplasm] + L-Tyrosine [periplasm] <=> H [cytosol] + L-Tyrosine [cytosol]
   Genes: NGO2073

39. URAt1pp
   H [periplasm] + Uracil [periplasm] => H [cytosol] + Uracil [cytosol]
   Genes: NGO0589 or NGO1527

40. VALt1pp
   H [periplasm] + L-Valine [periplasm] => H [cytosol] + L-Valine [cytosol]
   Genes: NGO1290 or NGO1787

41. CYOX
   4 ferrocytochrome, cytc [periplasm] + 8 H [cytosol] + O2 [cytosol] => 4 ferricytochrome, cytc [periplasm] + 2 H2O [cytosol] + 4 H [periplasm]
   Genes: NGO1371 and NGO1373 and NGO1374 and (NGO1080 or NGO0101)

42. UCYR
   2 ferricytochrome, cytc [periplasm] + Ubiquinol-8 [cytosol] => 2 ferrocytochrome, cytc [periplasm] + 2 H [periplasm] + Ubiquinone-8 [cytosol]
   Genes: NGO2031 and NGO2030 and NGO2029 and (NGO1080 or NGO0101 or Orphan)

Genes: NGO1807, NGO1787, NGO1290, NGO1957, Orphan, NGO1467, NGO1195, NGO1371, NGO1373, NGO1374, NGO1080, NGO0101, NGO0216, NGO0217, Blank, NGO0215, NGO0142, NGO1368, NGO2110, NGO2109, NGO0230, NGO0533, NGO0534, NGO0144, NGO1188, NGO0168, NGO0169, NGO0170, NGO1418, NGO1417, NGO1416, NGO1415, NGO1414, NGO1413, NGO1682, NGO1801, NGO2073, NGO0374, NGO0373, NGO0372, NGO0968, NGO0269, NGO1152, NGO2031, NGO2030, NGO2029, NGO0589, NGO1527

Subsystem: Transport